# Cardiolipin Biosynthesis CL(i-15:0/18:2(9Z,11Z)/i-20:0/24:0) (PW330058)

Organism: Mus musculus
Category: Metabolic
Propagated by homology from PW244203

## Summary
Cardiolipin (CL) is an important component of the inner mitochondrial membrane where it constitutes about 20% of the total lipid composition. It is essential for the optimal function of numerous enzymes that are involved in mitochondrial energy metabolism (Wikipedia). Cardiolipin biosynthesis occurs mainly in the mitochondria, but there also exists an alternative synthesis route for CDP-diacylglycerol that takes place in the endoplasmic reticulum. This second route may supplement this pathway. All membrane-localized enzymes are coloured dark green in the image. First, dihydroxyacetone phosphate (or glycerone phosphate) from glycolysis is used by the cytosolic enzyme glycerol-3-phosphate dehydrogenase [NAD(+)] to synthesize sn-glycerol 3-phosphate. Second, the mitochondrial outer membrane enzyme glycerol-3-phosphate acyltransferase esterifies an acyl-group to the sn-1 position of sn-glycerol 3-phosphate to form 1-acyl-sn-glycerol 3-phosphate (lysophosphatidic acid or LPA). Third, the enzyme 1-acyl-sn-glycerol-3-phosphate acyltransferase converts LPA into phosphatidic acid (PA or 1,2-diacyl-sn-glycerol 3-phosphate) by esterifying an acyl-group to the sn-2 position of the glycerol backbone. PA is then transferred to the inner mitochondrial membrane to continue cardiolipin synthesis. Fourth, magnesium-dependent phosphatidate cytidylyltransferase catalyzes the conversion of PA into CDP-diacylglycerol. Fifth, CDP-diacylglycerol--glycerol-3-phosphate 3-phosphatidyltransferase synthesizes phosphatidylglycerophosphate (PGP). Sixth, phosphatidylglycerophosphatase and protein-tyrosine phosphatase dephosphorylates PGP to form phosphatidylglycerol (PG). Last, cardiolipin synthase catalyzes the synthesis of cardiolipin by transferring a phosphatidyl group from a second CDP-diacylglycerol to PG. It requires a divalent metal cation cofactor.

## Proteins
Glycerol-3-phosphate dehydrogenase [NAD(+)], cytoplasmic (Gpd1, P13707); Glycerol-3-phosphate dehydrogenase [NAD(+)], cytoplasmic (Gpd1, Q5DTS5); 1-Acyl-sn-glycerol-3-phosphate acyltransferase epsilon (Agpat5, Q9D1E8); 1-acyl-sn-glycerol-3-phosphate acyltransferase epsilon (Agpat5, Q8CGN6); Phosphatidate cytidylyltransferase 2 (Cds2, Q99L43); Phosphatidate cytidylyltransferase 2 (Cds2, Q6NSU1); CDP-diacylglycerol--glycerol-3-phosphate 3-phosphatidyltransferase, mitochondrial (Pgs1, Q8BHF7); CDP-diacylglycerol--glycerol-3-phosphate 3-phosphatidyltransferase, mitochondrial (Pgs1, Q8R4R7); Phosphatidylglycerophosphatase and protein-tyrosine phosphatase 1 (Ptpmt1, Q66GT5); Phosphatidylglycerophosphatase and protein-tyrosine phosphatase 1 (Ptpmt1, Q9D622); Glycerol-3-phosphate acyltransferase; Cardiolipin synthase

## Genes in the diagram
Gpam, Crls1

## Metabolites
(9Z,11Z)-Octadecadienoyl-CoA; CDP-DG(i-15:0/18:2(9Z,11Z)); Coenzyme A; Cytidine monophosphate; Cytidine triphosphate; Dihydroxyacetone phosphate; Glycerol 3-phosphate; Hydrogen Ion; Isopentadecanoyl-CoA; LysoPA(i-15:0/0:0); NAD; NADH; PG(16:0/16:0); Phosphate; Pyrophosphate; Water

## Reactions among these elements
1. Dihydroxyacetone phosphate + NADH => Glycerol 3-phosphate + NAD; catalysed by Glycerol-3-phosphate dehydrogenase [NAD(+)], cytoplasmic (Gpd1)
2. Isopentadecanoyl-CoA + Glycerol 3-phosphate => Coenzyme A + LysoPA(i-15:0/0:0); catalysed by Glycerol-3-phosphate acyltransferase